Cysteine and methionine metabolism in Nesterenkonia sandarakina
Subsystem of 317018.4 (emmamglass/ProbioticsAndWomensHealth), a genome-scale metabolic model of Nesterenkonia sandarakina. It holds 26 reactions and 28 genes.
The model file names no subsystems; reactions are grouped by the subsystem or pathway that their identifiers have in BiGG, VMH, KEGG or MetaCyc, so a group may be only a fragment of its pathway.
Identifiers like cig:E7741_10735 are KEGG genes, often of other species, which seem to stand in for this genome's matching genes.

reaction | equation | compartment | EC | gene rule | PMID
Homoserine O-Succinyltransferase | L-Homoserine + Succinyl-CoA => O-Succinyl-L-homoserine + CoA | cytosol | 2.3.1.46 | cig:E7741_10735 or mel:Metbo_1213 | -
METBALT-RXN | H2O + O-Succinyl-L-homoserine => NH3 + Succinate + H+ + 2-Oxobutyrate | cytosol | 2.5.1.48, 4.3.1.- | kfv:AS188_06315 or satk:SA2016_3102 | -
O-Succinylhomoserine (Thiol)-Lyase | L-Cysteine + O-Succinyl-L-homoserine => Succinate + H+ + (2R)-2-azaniumyl-4-{[(2R)-2-azaniumyl-2-carboxylatoethyl]sulfanyl}butanoate | cytosol | 2.5.1.48, 4.2.99.9 | kfv:AS188_06315 or satk:SA2016_3102 | -
Beta-cystathionase | H2O + (2R)-2-azaniumyl-4-{[(2R)-2-azaniumyl-2-carboxylatoethyl]sulfanyl}butanoate => NH3 + Pyruvate + Homocysteine | cytosol | 4.4.1.8 | tta:Theth_1508 | -
L-Cystine L-Cysteine-Lyase (Deaminating) | L-Cystine + H2O <=> Thiocysteine + NH3 + Pyruvate | cytosol | 4.4.1.1, 4.4.1.8 | tta:Theth_1508 | -
3-Mercaptopyruvate:cyanide sulfurtransferase | Mercaptopyruvate + Sulfite <=> Pyruvate + H2S2O3 | cytosol | 2.8.1.2 | bri:FDF13_08965 or cig:E7741_08265 | -
5-Methyltetrahydropteroyltriglutamate---Homocysteine S-Methyltransferase | 5-Methyltetrahydropteroyltri-L-glutamate + Homocysteine => Tetrahydropteroyltri-L-glutamate + L-Methionine | cytosol | 2.1.1.14 | gry:D7I44_01340 | -
L-methionine:oxidized-thioredoxin S-oxidoreductase | L-Methionine + trdox + H2O <=> L-Methionine S-oxide + trdrd | cytosol | 1.8.4.13, 1.8.4.14 | mox:DAMO_1723 | -
Methionine Adenosyltransferase | H2O + ATP + L-Methionine => Phosphate + PPi + S-Adenosyl-L-methionine + H+ | cytosol | 2.5.1.6 | arl:AFL94_08585 | -
DNA (cytosine-5-)-methyltransferase | DNA cytosine + S-Adenosyl-L-methionine <=> DNA 5-methylcytosine + S-Adenosyl-homocysteine + H+ | cytosol | 2.1.1.37 | maur:BOH66_15305 or ank:AnaeK_3948 or mbh:MMB_0688 | -
ADENOSYLHOMOCYSTEINASE-RXN | H2O + S-Adenosyl-homocysteine <=> Homocysteine + Adenosine | cytosol | 3.3.1.1 | nae:BHE16_05090 | -
S-Adenosyl-L-homocysteine homocysteinylribohydrolase | H2O + S-Adenosyl-homocysteine <=> S-Ribosylhomocysteine + Adenine | cytosol | 3.2.2.9 | fsl:EJO69_08120 | -
5'-methylthioadenosine nucleosidase | H2O + 5-Methylthioadenosine <=> 5-Methylthio-D-ribose + Adenine | cytosol | 3.2.2.16, 3.2.2.9 | fsl:EJO69_08120 | -
Acetyl-CoA:L-homoserine O-acetyltransferase | Acetyl-CoA + L-Homoserine => O-Acetyl-L-homoserine + CoA | cytosol | 2.3.1.31 | cig:E7741_10735 or mel:Metbo_1213 | -
O-Acetyl-L-Homoserine Succinate-Lyase (Adding Cysteine) | L-Cysteine + O-Acetyl-L-homoserine => Acetate + H+ + Cystathionine | cytosol | 2.5.1.48 | kfv:AS188_06315 or satk:SA2016_3102 | -
O-Acetyl-L-Homoserine:Hydrogen Sulfide S-(3-Amino-3-Carboxypropyl)Transferase | H2S + O-Acetyl-L-homoserine => Acetate + Homocysteine | cytosol | 2.5.1.49, 4.2.99.10 | ach:Achl_1360 or satk:SA2016_0493 or cms:CMS2340 | -
L-Serine hydro-lyase (deaminating) | L-Serine <=> Dehydroalanine + H2O | cytosol | 4.3.1.17 | aai:AARI_26180 | -
Serine Acetyltransferase | Acetyl-CoA + L-Serine <=> CoA + O-Acetyl-L-serine | cytosol | 2.3.1.30 | mem:Memar_0453 or mlu:Mlut_09440 | -
Cysteine Synthase | H2S + O-Acetyl-L-serine => Acetate + L-Cysteine | cytosol | 2.5.1.47, 2.5.1.65 | pfla:Pflav_073950 or nae:BHE16_01895 | -
L-Cysteine Hydrogen-Sulfide-Lyase (Deaminating; Pyruvate-Forming) | H2O + L-Cysteine => NH3 + Pyruvate + H+ + H2S | cytosol | 4.1.99.1, 4.4.1.1, 4.4.1.28 | tta:Theth_1508 | -
CGT | L-Glutamate + Mercaptopyruvate <=> 2-Oxoglutarate + L-Cysteine | cytosol | 2.6.1.1, 2.6.1.3 | cig:E7741_03890 or tpe:Tpen_1417 | -
L-Cysteate:2-oxoglutarate aminotransferase | L-Cysteate + 2-Oxoglutarate <=> 3-Sulfopyruvate + L-Glutamate | cytosol | 2.6.1.1 | cig:E7741_03890 or tpe:Tpen_1417 | -
3-Sulfino-L-Alanine:2-Oxoglutarate Aminotransferase | 3-Sulfinoalanine + 2-Oxoglutarate <=> 3-Sulfinopyruvate + L-Glutamate | cytosol | 2.6.1.1 | cig:E7741_03890 or tpe:Tpen_1417 | -
3-Mercaptolactate:NAD+ oxidoreductase | 3-Mercaptolactate + NAD <=> NADH + H+ + Mercaptopyruvate | cytosol | 1.1.1.27 | mcw:A8L33_04965 | -
Putrescine Aminopropyltransferase | S-Adenosylmethioninamine + Putrescine <=> 5-Methylthioadenosine + Spermidine + H+ | cytosol | 2.5.1.16 | tau:Tola_0239 or psuw:WQ53_02125 | -
S-Adenosylmethioninamine:Spermidine 3-Aminopropyltransferase | Spermine + H+ + 5-Methylthioadenosine <=> Spermidine + S-Adenosylmethioninamine | cytosol | 2.5.1.16, 2.5.1.22 | tau:Tola_0239 or psuw:WQ53_02125 | -